A KEGG organism pathway
Organism: Pseudoalteromonas sp. JSTW (Prokaryotes > Bacteria > other Gammaproteobacteria > Pseudoalteromonas)
The steps and any description are KEGG's general ones. This genome's genes are matched to them by orthology.
Only part of this genome's gene assignments is listed here. (part 1 of 2)

Reaction sequence 1 (genes listed for only part of it)
Step 1: Pyruvate <=> (S)-2-Acetolactate. (S)-2-Acetolactate + CO2 <=> 2 Pyruvate (R00226, EC 2.2.1.6). Catalysed by acetolactate synthase I/III small subunit: ilvN (GZH31_17920); acetolactate synthase II small subunit: ilvM (GZH31_01790).
Step 2: (S)-2-Acetolactate <=> 3-Hydroxy-3-methyl-2-oxobutanoic acid (R05071, EC 1.1.1.86). Catalysed by ketol-acid reductoisomerase: ilvC (GZH31_10815).
Step 3: 3-Hydroxy-3-methyl-2-oxobutanoic acid <=> (R)-2,3-Dihydroxy-3-methylbutanoate. (R)-2,3-Dihydroxy-3-methylbutanoate + NADP+ <=> 3-Hydroxy-3-methyl-2-oxobutanoic acid + NADPH + H+ (R04440, EC 1.1.1.86). Catalysed by ketol-acid reductoisomerase: ilvC.
  Alternative to steps 2-3: (S)-2-Acetolactate => (R)-2,3-Dihydroxy-3-methylbutanoate. (R)-2,3-Dihydroxy-3-methylbutanoate + NADP+ <=> (S)-2-Acetolactate + NADPH + H+ (R04439, EC 1.1.1.86). Catalysed by ketol-acid reductoisomerase: ilvC.
Step 4: (R)-2,3-Dihydroxy-3-methylbutanoate <=> 3-Methyl-2-oxobutanoic acid. (R)-2,3-Dihydroxy-3-methylbutanoate <=> 3-Methyl-2-oxobutanoic acid + H2O (R04441, EC 4.2.1.9). Catalysed by dihydroxy-acid dehydratase: ilvD (GZH31_01795).
Step 5: 3-Methyl-2-oxobutanoic acid <=> L-Valine. Reaction R01214.
Step 6: New starting compound: 2-Oxobutanoate <=> (S)-2-Aceto-2-hydroxybutanoate. Pyruvate + 2-Oxobutanoate <=> (S)-2-Aceto-2-hydroxybutanoate + CO2 (R08648, EC 2.2.1.6). Catalysed by acetolactate synthase I/III small subunit: ilvN; acetolactate synthase II small subunit: ilvM.
Step 7: (S)-2-Aceto-2-hydroxybutanoate <=> (R)-3-Hydroxy-3-methyl-2-oxopentanoate (R05069, EC 1.1.1.86). Catalysed by ketol-acid reductoisomerase: ilvC.
Step 8: (R)-3-Hydroxy-3-methyl-2-oxopentanoate <=> (R)-2,3-Dihydroxy-3-methylpentanoate. (R)-2,3-Dihydroxy-3-methylpentanoate + NADP+ <=> (R)-3-Hydroxy-3-methyl-2-oxopentanoate + NADPH + H+ (R05068, EC 1.1.1.86). Catalysed by ketol-acid reductoisomerase: ilvC.
Step 9: (R)-2,3-Dihydroxy-3-methylpentanoate <=> (S)-3-Methyl-2-oxopentanoic acid. (R)-2,3-Dihydroxy-3-methylpentanoate <=> (S)-3-Methyl-2-oxopentanoic acid + H2O (R05070, EC 4.2.1.9). Catalysed by dihydroxy-acid dehydratase: ilvD.
Step 10: (S)-3-Methyl-2-oxopentanoic acid <=> L-Isoleucine. Reaction R02199.

Reaction sequence 2
Step 1: Phosphoenolpyruvate + D-Erythrose 4-phosphate <=> 2-Dehydro-3-deoxy-D-arabino-heptonate 7-phosphate. Phosphoenolpyruvate + D-Erythrose 4-phosphate + H2O <=> 2-Dehydro-3-deoxy-D-arabino-heptonate 7-phosphate + Orthophosphate (R01826, EC 2.5.1.54). Catalysed by 3-deoxy-7-phosphoheptulonate synthase: GZH31_16700.
Step 2: 2-Dehydro-3-deoxy-D-arabino-heptonate 7-phosphate <=> 3-Dehydroquinate. 2-Dehydro-3-deoxy-D-arabino-heptonate 7-phosphate <=> 3-Dehydroquinate + Orthophosphate (R03083, EC 4.2.3.4). Catalysed by 3-dehydroquinate synthase: aroB (GZH31_14345).
Step 3: 3-Dehydroquinate <=> 3-Dehydroshikimate. 3-Dehydroquinate <=> 3-Dehydroshikimate + H2O (R03084, EC 4.2.1.10). Catalysed by 3-dehydroquinate dehydratase II: aroQ (GZH31_15155).
Step 4: 3-Dehydroshikimate <=> Shikimate. Shikimate + NADP+ <=> 3-Dehydroshikimate + NADPH + H+ (R02413, EC 1.1.1.25). Catalysed by shikimate dehydrogenase: aroE (GZH31_00165).
Step 5: Shikimate <=> Shikimate 3-phosphate. ATP + Shikimate <=> ADP + Shikimate 3-phosphate (R02412, EC 2.7.1.71). Catalysed by shikimate kinase: aroK (GZH31_14350).
Step 6: Shikimate 3-phosphate <=> 5-O-(1-Carboxyvinyl)-3-phosphoshikimate. Phosphoenolpyruvate + Shikimate 3-phosphate <=> Orthophosphate + 5-O-(1-Carboxyvinyl)-3-phosphoshikimate (R03460, EC 2.5.1.19). Catalysed by 3-phosphoshikimate 1-carboxyvinyltransferase: aroA (GZH31_07660).
Step 7: 5-O-(1-Carboxyvinyl)-3-phosphoshikimate <=> Chorismate. 5-O-(1-Carboxyvinyl)-3-phosphoshikimate <=> Chorismate + Orthophosphate (R01714, EC 4.2.3.5). Catalysed by chorismate synthase: aroC (GZH31_04965).

Reaction sequence 3 (genes listed for only part of it)
Step 1: 5-Phospho-alpha-D-ribose 1-diphosphate <=> 1-(5-Phospho-D-ribosyl)-ATP. 1-(5-Phospho-D-ribosyl)-ATP + Diphosphate <=> ATP + 5-Phospho-alpha-D-ribose 1-diphosphate (R01071, EC 2.4.2.17). Catalysed by ATP phosphoribosyltransferase: hisG (GZH31_17815).
Step 2: 1-(5-Phospho-D-ribosyl)-ATP <=> Phosphoribosyl-AMP. Reaction R04035.
Step 3: Phosphoribosyl-AMP <=> 5-(5-Phospho-D-ribosylaminoformimino)-1-(5-phosphoribosyl)-imidazole-4-carboxamide. Reaction R04037.
Step 4: 5-(5-Phospho-D-ribosylaminoformimino)-1-(5-phosphoribosyl)-imidazole-4-carboxamide <=> N-(5'-Phospho-D-1'-ribulosylformimino)-5-amino-1-(5''-phospho-D-ribosyl)-4-imidazolecarboxamide. Reaction R04640.
Step 5: N-(5'-Phospho-D-1'-ribulosylformimino)-5-amino-1-(5''-phospho-D-ribosyl)-4-imidazolecarboxamide <=> D-erythro-1-(Imidazol-4-yl)glycerol 3-phosphate. N-(5'-Phospho-D-1'-ribulosylformimino)-5-amino-1-(5''-phospho-D-ribosyl)-4-imidazolecarboxamide + L-Glutamine <=> D-erythro-1-(Imidazol-4-yl)glycerol 3-phosphate + 1-(5'-Phosphoribosyl)-5-amino-4-imidazolecarboxamide + L-Glutamate (R04558, EC 4.3.2.10). Catalysed by imidazole glycerol-phosphate synthase subunit HisF: hisF (GZH31_17845); imidazole glycerol-phosphate synthase subunit HisH: hisH (GZH31_17835).
Step 6: D-erythro-1-(Imidazol-4-yl)glycerol 3-phosphate <=> 3-(Imidazol-4-yl)-2-oxopropyl phosphate. D-erythro-1-(Imidazol-4-yl)glycerol 3-phosphate <=> 3-(Imidazol-4-yl)-2-oxopropyl phosphate + H2O (R03457, EC 4.2.1.19). Catalysed by imidazoleglycerol-phosphate dehydratase / histidinol-phosphatase: hisB (GZH31_17830).
Step 7: 3-(Imidazol-4-yl)-2-oxopropyl phosphate <=> L-Histidinol phosphate. L-Histidinol phosphate + 2-Oxoglutarate <=> 3-(Imidazol-4-yl)-2-oxopropyl phosphate + L-Glutamate (R03243, EC 2.6.1.9). Catalysed by histidinol-phosphate aminotransferase: hisC (GZH31_17825).
Step 8: L-Histidinol phosphate <=> L-Histidinol. L-Histidinol phosphate + H2O <=> L-Histidinol + Orthophosphate (R03013, EC 3.1.3.15). Catalysed by imidazoleglycerol-phosphate dehydratase / histidinol-phosphatase: hisB.
Step 9: L-Histidinol <=> L-Histidinal. L-Histidinol + NAD+ <=> L-Histidinal + NADH + H+ (R03012, EC 1.1.1.23). Catalysed by histidinol dehydrogenase: hisD (GZH31_17820).
Step 10: L-Histidinal <=> L-Histidine. L-Histidinal + H2O + NAD+ <=> L-Histidine + NADH + H+ (R01163, EC 1.1.1.23). Catalysed by histidinol dehydrogenase: hisD.

Reaction sequence 4 (genes listed for only part of it)
Step 1: L-Glutamate <=> L-Glutamyl-tRNA(Glu). Reaction R05578.
Step 2: L-Glutamyl-tRNA(Glu) <=> (S)-4-Amino-5-oxopentanoate. L-Glutamyl-tRNA(Glu) + NADPH + H+ <=> (S)-4-Amino-5-oxopentanoate + tRNA(Glu) + NADP+ (R04109, EC 1.2.1.70). Catalysed by glutamyl-tRNA reductase: hemA (GZH31_10270).
Step 3: (S)-4-Amino-5-oxopentanoate <=> 5-Aminolevulinate. 5-Aminolevulinate <=> (S)-4-Amino-5-oxopentanoate (R02272, EC 5.4.3.8). Catalysed by glutamate-1-semialdehyde 2,1-aminomutase: hemL (GZH31_12250).
Step 4: 5-Aminolevulinate <=> Porphobilinogen. 2 5-Aminolevulinate <=> Porphobilinogen + 2 H2O (R00036, EC 4.2.1.24). Catalysed by porphobilinogen synthase: hemB (GZH31_15790).
Step 5: Porphobilinogen <=> Hydroxymethylbilane. 4 Porphobilinogen + H2O <=> Hydroxymethylbilane + 4 Ammonia (R00084, EC 2.5.1.61). Catalysed by hydroxymethylbilane synthase: hemC (GZH31_00585).
Step 6: Hydroxymethylbilane <=> Uroporphyrinogen III. Reaction R03165.
Step 7: Uroporphyrinogen III <=> Coproporphyrinogen III. Uroporphyrinogen III <=> Coproporphyrinogen III + 4 CO2 (R03197, EC 4.1.1.37). Catalysed by uroporphyrinogen decarboxylase: hemE (GZH31_15540).
Step 8: Coproporphyrinogen III <=> Protoporphyrinogen IX. Coproporphyrinogen III + Oxygen <=> Protoporphyrinogen IX + 2 CO2 + 2 H2O (R03220, EC 1.3.3.3). Catalysed by coproporphyrinogen III oxidase: hemF (GZH31_00145). Alternatively: Coproporphyrinogen III + 2 S-Adenosyl-L-methionine <=> Protoporphyrinogen IX + 2 CO2 + 2 L-Methionine + 2 5'-Deoxyadenosine (R06895, EC 1.3.98.3). Catalysed by oxygen-independent coproporphyrinogen III oxidase: hemN (GZH31_01880).
Step 9: Protoporphyrinogen IX => Protoporphyrin. Reaction R03222 or R09489 or R12605.
Step 10: Protoporphyrin <=> Heme. Reaction R00310.

Reaction sequence 5 (genes listed for only part of it)
Step 1: Chorismate <=> 4-Hydroxybenzoate. Reaction R01302.
Step 2: 4-Hydroxybenzoate + all-trans-Polyprenyl diphosphate <=> 4-Hydroxy-3-polyprenylbenzoate. all-trans-Polyprenyl diphosphate + 4-Hydroxybenzoate <=> 4-Hydroxy-3-polyprenylbenzoate + Diphosphate (R05000, EC 2.5.1.39). Catalysed by 4-hydroxybenzoate polyprenyltransferase: ubiA (GZH31_02970).
Step 3: 4-Hydroxy-3-polyprenylbenzoate <=> 2-Polyprenylphenol. 2-Polyprenylphenol + CO2 <=> 4-Hydroxy-3-polyprenylbenzoate (R04985, EC 4.1.1.98). Catalysed by 4-hydroxy-3-polyprenylbenzoate decarboxylase: ubiD (GZH31_00625).
Step 4: 2-Polyprenylphenol <=> 2-Polyprenyl-6-hydroxyphenol. Reaction R08768.
Step 5: 2-Polyprenyl-6-hydroxyphenol <=> 2-Polyprenyl-6-methoxyphenol. 2-Polyprenyl-6-hydroxyphenol + S-Adenosyl-L-methionine <=> 2-Polyprenyl-6-methoxyphenol + S-Adenosyl-L-homocysteine (R08769, EC 2.1.1.222). Catalysed by 2-polyprenyl-6-hydroxyphenyl methylase / 3-demethylubiquinone-9 3-methyltransferase: ubiG (GZH31_07645).
Step 6: 2-Polyprenyl-6-methoxyphenol <=> 2-Methoxy-6-all-trans-polyprenyl-1,4-benzoquinol. 2-Polyprenyl-6-methoxyphenol + Oxygen <=> 2-Methoxy-6-all-trans-polyprenyl-1,4-benzoquinol + H2O (R12658, EC 1.14.13.-). Catalysed by 2-octaprenyl-6-methoxyphenol hydroxylase: ubiH (GZH31_04235).
Step 7: 2-Methoxy-6-all-trans-polyprenyl-1,4-benzoquinol <=> 5-Methoxy-2-methyl-3-(all-trans-polyprenyl)benzene-1,4-diol. S-Adenosyl-L-methionine + 2-Methoxy-6-all-trans-polyprenyl-1,4-benzoquinol <=> S-Adenosyl-L-homocysteine + 5-Methoxy-2-methyl-3-(all-trans-polyprenyl)benzene-1,4-diol (R09737, EC 2.1.1.201). Catalysed by demethylmenaquinone methyltransferase / 2-methoxy-6-polyprenyl-1,4-benzoquinol methylase: ubiE (GZH31_15745).
Step 8: 5-Methoxy-2-methyl-3-(all-trans-polyprenyl)benzene-1,4-diol <=> 3-Demethylubiquinol. Reaction R12067.
Step 9: 3-Demethylubiquinol <=> Ubiquinol. S-Adenosyl-L-methionine + 3-Demethylubiquinol <=> S-Adenosyl-L-homocysteine + Ubiquinol (R12657, EC 2.1.1.64). Catalysed by 2-polyprenyl-6-hydroxyphenyl methylase / 3-demethylubiquinone-9 3-methyltransferase: ubiG.

Reaction sequence 6 (genes listed for only part of it)
Step 1: Acetyl-CoA + Oxaloacetate <=> Citrate. Citrate + CoA <=> Acetyl-CoA + H2O + Oxaloacetate (R00351, EC 2.3.3.5). Catalysed by 2-methylcitrate synthase: prpC (GZH31_09020).
Step 2: Citrate <=> cis-Aconitate. Citrate <=> cis-Aconitate + H2O (R01325, EC 4.2.1.3). Catalysed by aconitate hydratase 2 / 2-methylisocitrate dehydratase: acnB (GZH31_01130); aconitate hydratase A / 2-methylisocitrate dehydratase: acnA (GZH31_00975).
Step 3: cis-Aconitate <=> Isocitrate. Isocitrate <=> cis-Aconitate + H2O (R01900, EC 4.2.1.3). Catalysed by aconitate hydratase 2 / 2-methylisocitrate dehydratase: acnB; aconitate hydratase A / 2-methylisocitrate dehydratase: acnA.
Step 4: Isocitrate <=> Glyoxylate. Reaction R00479.
Step 5: Acetyl-CoA + Glyoxylate <=> (S)-Malate. (S)-Malate + CoA <=> Acetyl-CoA + H2O + Glyoxylate (R00472, EC 2.3.3.9). Catalysed by malate synthase: GZH31_16425.
Step 6: (S)-Malate <=> Oxaloacetate. (S)-Malate + NAD+ <=> Oxaloacetate + NADH + H+ (R00342, EC 1.1.1.37). Catalysed by malate dehydrogenase: mdh (GZH31_13420).

Reaction sequence 7
Step 1: 3-Methyl-2-oxobutanoic acid + Acetyl-CoA <=> alpha-Isopropylmalate. alpha-Isopropylmalate + CoA <=> Acetyl-CoA + 3-Methyl-2-oxobutanoic acid + H2O (R01213, EC 2.3.3.13). Catalysed by 2-isopropylmalate synthase: leuA (GZH31_15520).
Step 2: alpha-Isopropylmalate <=> (2R,3S)-3-Isopropylmalate. alpha-Isopropylmalate <=> 2-Isopropylmaleate + H2O (R03968, EC 4.2.1.33). Catalysed by 3-isopropylmalate/(R)-2-methylmalate dehydratase large subunit: leuC (GZH31_15510); 3-isopropylmalate/(R)-2-methylmalate dehydratase small subunit: leuD (GZH31_15505). Then: (2R,3S)-3-Isopropylmalate <=> 2-Isopropylmaleate + H2O (R04001, EC 4.2.1.33). Catalysed by 3-isopropylmalate/(R)-2-methylmalate dehydratase large subunit: leuC; 3-isopropylmalate/(R)-2-methylmalate dehydratase small subunit: leuD.
Step 3: (2R,3S)-3-Isopropylmalate => 4-Methyl-2-oxopentanoate. (2R,3S)-3-Isopropylmalate + NAD+ <=> (2S)-2-Isopropyl-3-oxosuccinate + NADH + H+ (R04426, EC 1.1.1.85). Catalysed by 3-isopropylmalate dehydrogenase: leuB (GZH31_15515). Then: 4-Methyl-2-oxopentanoate + CO2 <=> (2S)-2-Isopropyl-3-oxosuccinate (R01652). Non-enzymatic.

Reaction sequence 8 (genes listed for only part of it)
Step 1: Chorismate <=> Anthranilate. Chorismate + Ammonia <=> Anthranilate + Pyruvate + H2O (R00985, EC 4.1.3.27). Catalysed by anthranilate synthase component I: GZH31_06825; anthranilate synthase component II: GZH31_06820, GZH31_15235. Alternatively: Chorismate + L-Glutamine <=> Anthranilate + Pyruvate + L-Glutamate (R00986, EC 4.1.3.27). Catalysed by anthranilate synthase component I: GZH31_06825; anthranilate synthase component II: GZH31_06820, GZH31_15235.
Step 2: Anthranilate <=> N-(5-Phospho-D-ribosyl)anthranilate. Reaction R01073.
Step 3: N-(5-Phospho-D-ribosyl)anthranilate <=> 1-(2-Carboxyphenylamino)-1-deoxy-D-ribulose 5-phosphate. Reaction R03509.
Step 4: 1-(2-Carboxyphenylamino)-1-deoxy-D-ribulose 5-phosphate <=> Indoleglycerol phosphate. Reaction R03508.
Step 5: Indoleglycerol phosphate <=> L-Tryptophan. L-Serine + Indoleglycerol phosphate <=> L-Tryptophan + D-Glyceraldehyde 3-phosphate + H2O (R02722, EC 4.2.1.20). Catalysed by tryptophan synthase alpha chain: trpA (GZH31_06800).

Reaction sequence 9
Step 1: L-Serine <=> O-Acetyl-L-serine. L-Serine + Acetyl-CoA <=> O-Acetyl-L-serine + CoA (R00586, EC 2.3.1.30). Catalysed by serine O-acetyltransferase: cysE (GZH31_03720).
Step 2: O-Acetyl-L-serine + Hydrogen sulfide <=> L-Cysteine. O-Acetyl-L-serine + Hydrogen sulfide <=> L-Cysteine + Acetate (R00897, EC 2.5.1.47). Catalysed by cysteine synthase: cysK (GZH31_06555).

Reaction sequence 10 (genes listed for only part of it)
Step 1: D-Glyceraldehyde 3-phosphate + Pyruvate <=> 1-Deoxy-D-xylulose 5-phosphate. Pyruvate + D-Glyceraldehyde 3-phosphate <=> 1-Deoxy-D-xylulose 5-phosphate + CO2 (R05636, EC 2.2.1.7). Catalysed by 1-deoxy-D-xylulose-5-phosphate synthase: dxs (GZH31_12460).
Step 2: 1-Deoxy-D-xylulose 5-phosphate <=> 2-C-Methyl-D-erythritol 4-phosphate. 2-C-Methyl-D-erythritol 4-phosphate + NADP+ <=> 1-Deoxy-D-xylulose 5-phosphate + NADPH + H+ (R05688, EC 1.1.1.267). Catalysed by 1-deoxy-D-xylulose-5-phosphate reductoisomerase: ispC (GZH31_05400).
Step 3: 2-C-Methyl-D-erythritol 4-phosphate <=> 4-(Cytidine 5'-diphospho)-2-C-methyl-D-erythritol. 2-C-Methyl-D-erythritol 4-phosphate + CTP <=> 4-(Cytidine 5'-diphospho)-2-C-methyl-D-erythritol + Diphosphate (R05633, EC 2.7.7.60). Catalysed by 2-C-methyl-D-erythritol 4-phosphate cytidylyltransferase: ispD (GZH31_03295).
Step 4: 4-(Cytidine 5'-diphospho)-2-C-methyl-D-erythritol <=> 2-Phospho-4-(cytidine 5'-diphospho)-2-C-methyl-D-erythritol. 4-(Cytidine 5'-diphospho)-2-C-methyl-D-erythritol + ATP <=> 2-Phospho-4-(cytidine 5'-diphospho)-2-C-methyl-D-erythritol + ADP (R05634, EC 2.7.1.148). Catalysed by 4-diphosphocytidyl-2-C-methyl-D-erythritol kinase: ispE (GZH31_10280).
Step 5: 2-Phospho-4-(cytidine 5'-diphospho)-2-C-methyl-D-erythritol <=> 2-C-Methyl-D-erythritol 2,4-cyclodiphosphate. 2-Phospho-4-(cytidine 5'-diphospho)-2-C-methyl-D-erythritol <=> 2-C-Methyl-D-erythritol 2,4-cyclodiphosphate + CMP (R05637, EC 4.6.1.12). Catalysed by 2-C-methyl-D-erythritol 2,4-cyclodiphosphate synthase: ispF (GZH31_03300).
Step 6: 2-C-Methyl-D-erythritol 2,4-cyclodiphosphate <=> 1-Hydroxy-2-methyl-2-butenyl 4-diphosphate. 2-C-Methyl-D-erythritol 2,4-cyclodiphosphate + 2 Reduced ferredoxin <=> 1-Hydroxy-2-methyl-2-butenyl 4-diphosphate + H2O + 2 Oxidized ferredoxin (R08689, EC 1.17.7.1). Catalysed by (E)-4-hydroxy-3-methylbut-2-enyl-diphosphate synthase: ispG (GZH31_19300). Alternatively: 1-Hydroxy-2-methyl-2-butenyl 4-diphosphate + H2O + Oxidized flavodoxin <=> 2-C-Methyl-D-erythritol 2,4-cyclodiphosphate + Reduced flavodoxin (R10859, EC 1.17.7.3). Catalysed by (E)-4-hydroxy-3-methylbut-2-enyl-diphosphate synthase: ispG.
Step 7: 1-Hydroxy-2-methyl-2-butenyl 4-diphosphate <=> Isopentenyl diphosphate. 1-Hydroxy-2-methyl-2-butenyl 4-diphosphate + 2 Reduced ferredoxin + 2 H+ <=> Isopentenyl diphosphate + 2 Oxidized ferredoxin + H2O (R05884, EC 1.17.7.4). Catalysed by 4-hydroxy-3-methylbut-2-en-1-yl diphosphate reductase: ispH (GZH31_11020).
Step 8: Isopentenyl diphosphate <=> Dimethylallyl diphosphate. Reaction R01123.

Reaction sequence 11 (genes listed for only part of it)
Step 1: L-Glutamyl-tRNA(Glu) <=> (S)-4-Amino-5-oxopentanoate. Reaction R04109 (hemA), as in step 2 of reaction sequence 4.
Step 2: (S)-4-Amino-5-oxopentanoate <=> 5-Aminolevulinate. Reaction R02272 (hemL), as in step 3 of reaction sequence 4.
Step 3: 5-Aminolevulinate <=> Porphobilinogen. Reaction R00036 (hemB), as in step 4 of reaction sequence 4.
Step 4: Porphobilinogen <=> Hydroxymethylbilane. Reaction R00084 (hemC), as in step 5 of reaction sequence 4.
Step 5: Hydroxymethylbilane <=> Uroporphyrinogen III. Reaction R03165.
Step 6: Uroporphyrinogen III <=> Precorrin 2. 2 S-Adenosyl-L-methionine + Uroporphyrinogen III <=> 2 S-Adenosyl-L-homocysteine + Precorrin 2 (R03194, EC 2.1.1.107). Catalysed by uroporphyrin-III C-methyltransferase / precorrin-2 dehydrogenase / sirohydrochlorin ferrochelatase: cobA (GZH31_01645), cobA (GZH31_16615).
Step 7: Precorrin 2 <=> Sirohydrochlorin. Precorrin 2 + NAD+ <=> Sirohydrochlorin + NADH + H+ (R03947, EC 1.3.1.76). Catalysed by uroporphyrin-III C-methyltransferase / precorrin-2 dehydrogenase / sirohydrochlorin ferrochelatase: cobA.
Step 8: Sirohydrochlorin <=> Siroheme. Siroheme + 2 H+ <=> Fe2+ + Sirohydrochlorin (R02864, EC 4.99.1.4). Catalysed by uroporphyrin-III C-methyltransferase / precorrin-2 dehydrogenase / sirohydrochlorin ferrochelatase: cobA.

Reaction sequence 12 (genes listed for only part of it)
Step 1: L-Aspartate <=> 4-Phospho-L-aspartate. ATP + L-Aspartate <=> ADP + 4-Phospho-L-aspartate (R00480, EC 2.7.2.4). Catalysed by aspartate kinase: lysC (GZH31_09645); bifunctional aspartokinase / homoserine dehydrogenase 1: thrA (GZH31_12540).
Step 2: 4-Phospho-L-aspartate <=> L-Aspartate 4-semialdehyde. Reaction R02291.
Step 3: L-Aspartate 4-semialdehyde <=> (2S,4S)-4-Hydroxy-2,3,4,5-tetrahydrodipicolinate. Reaction R10147.
Step 4: (2S,4S)-4-Hydroxy-2,3,4,5-tetrahydrodipicolinate <=> 2,3,4,5-Tetrahydrodipicolinate. 2,3,4,5-Tetrahydrodipicolinate + NAD+ + H2O <=> (2S,4S)-4-Hydroxy-2,3,4,5-tetrahydrodipicolinate + NADH + H+ (R04198, EC 1.17.1.8). Catalysed by 4-hydroxy-tetrahydrodipicolinate reductase: dapB (GZH31_09745). Alternatively: 2,3,4,5-Tetrahydrodipicolinate + NADP+ + H2O <=> (2S,4S)-4-Hydroxy-2,3,4,5-tetrahydrodipicolinate + NADPH + H+ (R04199, EC 1.17.1.8). Catalysed by 4-hydroxy-tetrahydrodipicolinate reductase: dapB.
Step 5: 2,3,4,5-Tetrahydrodipicolinate <=> LL-2,6-Diaminoheptanedioate. Reaction R07613.
Step 6: LL-2,6-Diaminoheptanedioate <=> meso-2,6-Diaminoheptanedioate (R02735, EC 5.1.1.7). Catalysed by diaminopimelate epimerase: dapF (GZH31_00555).
Step 7: meso-2,6-Diaminoheptanedioate <=> L-Lysine. meso-2,6-Diaminoheptanedioate <=> L-Lysine + CO2 (R00451, EC 4.1.1.20). Catalysed by diaminopimelate decarboxylase: GZH31_01100.

Reaction sequence 13 (genes listed for only part of it)
Step 1: L-Aspartate <=> 4-Phospho-L-aspartate. Reaction R00480 (lysC, thrA), as in step 1 of reaction sequence 12.
Step 2: 4-Phospho-L-aspartate <=> L-Aspartate 4-semialdehyde. Reaction R02291.
Step 3: L-Aspartate 4-semialdehyde <=> L-Homoserine. L-Homoserine + NAD+ <=> L-Aspartate 4-semialdehyde + NADH + H+ (R01773, EC 1.1.1.3). Catalysed by bifunctional aspartokinase / homoserine dehydrogenase 1: thrA. Alternatively: L-Homoserine + NADP+ <=> L-Aspartate 4-semialdehyde + NADPH + H+ (R01775, EC 1.1.1.3). Catalysed by bifunctional aspartokinase / homoserine dehydrogenase 1: thrA.
Step 4: L-Homoserine <=> O-Phospho-L-homoserine. ATP + L-Homoserine <=> ADP + O-Phospho-L-homoserine (R01771, EC 2.7.1.39). Catalysed by homoserine kinase: thrB (GZH31_12535).
Step 5: O-Phospho-L-homoserine <=> L-Threonine. O-Phospho-L-homoserine + H2O <=> L-Threonine + Orthophosphate (R01466, EC 4.2.3.1). Catalysed by threonine synthase: thrC (GZH31_12530).

Reaction sequence 14 (genes listed for only part of it)
Step 1: Ammonia <=> L-Glutamine. ATP + L-Glutamate + Ammonia <=> ADP + Orthophosphate + L-Glutamine (R00253, EC 6.3.1.2). Catalysed by glutamine synthetase: glnA (GZH31_01025).
Step 2: L-Glutamine <=> Carbamoyl phosphate. 2 ATP + L-Glutamine + HCO3- + H2O <=> 2 ADP + Orthophosphate + L-Glutamate + Carbamoyl phosphate (R00575, EC 6.3.5.5). Catalysed by carbamoyl-phosphate synthase large subunit: carB (GZH31_09735); carbamoyl-phosphate synthase small subunit: carA (GZH31_09740).
Step 3: Carbamoyl phosphate <=> L-Citrulline. Carbamoyl phosphate + L-Ornithine <=> Orthophosphate + L-Citrulline (R01398, EC 2.1.3.3). Catalysed by ornithine carbamoyltransferase: GZH31_03080.
Step 4: L-Citrulline <=> N-(L-Arginino)succinate. Reaction R01954.
Step 5: N-(L-Arginino)succinate <=> L-Arginine. N-(L-Arginino)succinate <=> Fumarate + L-Arginine (R01086, EC 4.3.2.1). Catalysed by argininosuccinate lyase: argH (GZH31_03090).
Step 6: L-Arginine <=> CO2 + Ammonia. Reaction R13308.

Reaction sequence 15 (genes listed for only part of it)
Step 1: D-Glucose 1-phosphate <=> ADP-glucose. ATP + D-Glucose 1-phosphate <=> Diphosphate + ADP-glucose (R00948, EC 2.7.7.27). Catalysed by glucose-1-phosphate adenylyltransferase: glgC (GZH31_18095).
Step 2: ADP-glucose <=> Amylose. Reaction R02421.
Step 3: Amylose <=> Starch (R02110, EC 2.4.1.18). Catalysed by 1,4-alpha-glucan branching enzyme: glgB (GZH31_18110).
Step 4: Starch <=> Maltodextrin. Starch + n H2O <=> (n+1) Maltodextrin (R11261, EC 3.2.1.68). Catalysed by isoamylase: glgX (GZH31_18105).
Step 5: Maltodextrin <=> 1-alpha-D-[(1->4)-alpha-D-Glucosyl](n-1)-alpha-D-glucopyranoside. Reaction R01824.
Step 6: 1-alpha-D-[(1->4)-alpha-D-Glucosyl](n-1)-alpha-D-glucopyranoside <=> alpha,alpha-Trehalose. Reaction R11256.

Reaction sequence 16 (genes listed for only part of it)
Step 1: Dimethylallyl diphosphate + Isopentenyl diphosphate <=> Geranyl diphosphate. Dimethylallyl diphosphate + Isopentenyl diphosphate <=> Diphosphate + Geranyl diphosphate (R01658, EC 2.5.1.1). Catalysed by farnesyl diphosphate synthase: ispA (GZH31_12455).
Step 2: Geranyl diphosphate + Isopentenyl diphosphate <=> trans,trans-Farnesyl diphosphate. Geranyl diphosphate + Isopentenyl diphosphate <=> Diphosphate + trans,trans-Farnesyl diphosphate (R02003, EC 2.5.1.10). Catalysed by farnesyl diphosphate synthase: ispA.
Step 3: trans,trans-Farnesyl diphosphate + Isopentenyl diphosphate <=> Geranylgeranyl diphosphate. Reaction R02061.

Further reactions
  3-Oxo-OPC8-CoA <=> OPC6-CoA. OPC6-CoA + Acetyl-CoA <=> CoA + 3-Oxo-OPC8-CoA (R07891, EC 2.3.1.16). Catalysed by acetyl-CoA acyltransferase: fadA (GZH31_00045), fadI (GZH31_04855).
  3-Oxo-OPC6-CoA <=> OPC4-CoA. OPC4-CoA + Acetyl-CoA <=> CoA + 3-Oxo-OPC6-CoA (R07895, EC 2.3.1.16). Catalysed by acetyl-CoA acyltransferase: fadA, fadI.
  3-Oxo-OPC4-CoA <=> (+)-7-Isojasmonic acid CoA. (+)-7-Isojasmonic acid CoA + Acetyl-CoA <=> CoA + 3-Oxo-OPC4-CoA (R07899, EC 2.3.1.16). Catalysed by acetyl-CoA acyltransferase: fadA, fadI.
  Acetyl-CoA <=> Acetoacetyl-CoA. 2 Acetyl-CoA <=> CoA + Acetoacetyl-CoA (R00238, EC 2.3.1.16). Catalysed by acetyl-CoA acyltransferase: fadA, fadI.
  Glycine <=> Ammonia. Glycine + Tetrahydrofolate + NAD+ <=> 5,10-Methylenetetrahydrofolate + Ammonia + CO2 + NADH + H+ (R01221, EC 1.4.1.27). Catalysed by glycine cleavage system P protein (glycine dehydrogenase): gcvP (GZH31_11785); dihydrolipoyl dehydrogenase: lpdA (GZH31_13455); glycine cleavage system T protein (aminomethyltransferase): gcvT (GZH31_11795); glycine cleavage system H protein: gcvH (GZH31_11790).
  2,5-Diamino-6-(5-phospho-D-ribosylamino)pyrimidin-4(3H)-one <=> 5-Amino-6-(5'-phosphoribosylamino)uracil. 2,5-Diamino-6-(5-phospho-D-ribosylamino)pyrimidin-4(3H)-one + H2O <=> 5-Amino-6-(5'-phosphoribosylamino)uracil + Ammonia (R03459, EC 3.5.4.26). Catalysed by diaminohydroxyphosphoribosylaminopyrimidine deaminase / 5-amino-6-(5-phosphoribosylamino)uracil reductase: ribD (GZH31_12510).
  5-Amino-6-(5'-phosphoribosylamino)uracil <=> 5-Amino-6-(5'-phospho-D-ribitylamino)uracil. 5-Amino-6-(5'-phospho-D-ribitylamino)uracil + NADP+ <=> 5-Amino-6-(5'-phosphoribosylamino)uracil + NADPH + H+ (R03458, EC 1.1.1.193). Catalysed by diaminohydroxyphosphoribosylaminopyrimidine deaminase / 5-amino-6-(5-phosphoribosylamino)uracil reductase: ribD.
  5-Amino-6-(1-D-ribitylamino)uracil + L-3,4-Dihydroxybutan-2-one 4-phosphate <=> 6,7-Dimethyl-8-(D-ribityl)lumazine. 5-Amino-6-(1-D-ribitylamino)uracil + L-3,4-Dihydroxybutan-2-one 4-phosphate <=> 6,7-Dimethyl-8-(D-ribityl)lumazine + 2 H2O + Orthophosphate (R04457, EC 2.5.1.78). Catalysed by 6,7-dimethyl-8-ribityllumazine synthase: ribE (GZH31_12495).
  Demethylmenaquinol <=> Menaquinol. Demethylmenaquinol + S-Adenosyl-L-methionine <=> Menaquinol + S-Adenosyl-L-homocysteine (R09736, EC 2.1.1.163). Catalysed by demethylmenaquinone methyltransferase / 2-methoxy-6-polyprenyl-1,4-benzoquinol methylase: ubiE.
  Anthraniloyl-CoA <=> 2-Methylquinolin-4-ol. Anthraniloyl-CoA + 2 Malonyl-CoA <=> 2-Methylquinolin-4-ol + 3 CO2 + 3 CoA (R12049, EC 2.3.1.-). Catalysed by acyl carrier protein: GZH31_18300.
  Indoleglycerol phosphate <=> Indole. Indoleglycerol phosphate <=> Indole + D-Glyceraldehyde 3-phosphate (R02340, EC 4.2.1.20). Catalysed by tryptophan synthase alpha chain: trpA.

Name of this pathway: Biosynthesis of secondary metabolites - Pseudoalteromonas sp. JSTW
KEGG pathway psjs01110
Class: Pathway map
